One subsystem of GCF_001425355 (apachecolab/GEM-Generation-Pipeline), a genome-scale metabolic model of an organism or community that the file does not name: 4 reactions and 3 genes.
The model file names no subsystems; reactions are grouped by the subsystem or pathway that their identifiers have in BiGG, VMH, KEGG or MetaCyc, so a group may be only a fragment of its pathway.

1. 2-dehydro-3-deoxy-phosphogluconate aldolase, EC 4.1.3.16, 4.1.3.42
   4 Hydroxy 2 oxoglutarate <=> Glyoxylate + Pyruvate  (cytosol)
   Genes: WP_055982403.1

2. Glyoxylate oxidase
   Glyoxylate + H2O + NAD+ => 2 H+ + NADH + Oxalate  (cytosol)

3. (3R)-3-Hydroxybutanoyl-CoA hydro-lyase, EC 4.2.1.55
   (R)-3-Hydroxybutyryl-CoA <=> Crotonoyl-CoA + H2O  (cytosol)
   Genes: WP_082504887.1

4. Tartronate semialdehyde reductase (NADP)
   2-Hydroxy-3-oxopropanoate + H+ + NADPH => (R)-Glycerate + NADP+  (cytosol)
   Genes: WP_055980600.1

Subsystem: Glyoxylate and dicarboxylate metabolism